# Cardiolipin Biosynthesis CL(18:1(11Z)/22:5(7Z,10Z,13Z,16Z,19Z)/22:5(7Z,10Z,13Z,16Z,19Z)/18:0) (SMP0079037, PW080053)

Organism: Bos taurus
Category: Metabolic

## Summary
Cardiolipin (CL) is an important component of the inner mitochondrial membrane where it constitutes about 20% of the total lipid composition. It is essential for the optimal function of numerous enzymes that are involved in mitochondrial energy metabolism. (Wikipedia) Cardiolipin biosynthesis occurs mainly in the mitochondria, but there also exists an alternative synthesis route for CDP-diacylglycerol that takes place in the endoplasmic reticulum. This second route may supplement this pathway. All membrane-localized enzymes are coloured dark green in the image. First, dihydroxyacetone phosphate (or glycerone phosphate) from glycolysis is used by the cytosolic enzyme glycerol-3-phosphate dehydrogenase [NAD(+)] to synthesize sn-glycerol 3-phosphate. Second, the mitochondrial outer membrane enzyme glycerol-3-phosphate acyltransferase esterifies an acyl-group to the sn-1 position of sn-glycerol 3-phosphate to form 1-acyl-sn-glycerol 3-phosphate (lysophosphatidic acid or LPA). Third, the enzyme 1-acyl-sn-glycerol-3-phosphate acyltransferase converts LPA into phosphatidic acid (PA or 1,2-diacyl-sn-glycerol 3-phosphate) by esterifying an acyl-group to the sn-2 position of the glycerol backbone. PA is then transferred to the inner mitochondrial membrane to continue cardiolipin synthesis. Fourth, magnesium-dependent phosphatidate cytidylyltransferase catalyzes the conversion of PA into CDP-diacylglycerol. Fifth, CDP-diacylglycerol--glycerol-3-phosphate 3-phosphatidyltransferase synthesizes phosphatidylglycerophosphate (PGP). Sixth, phosphatidylglycerophosphatase and protein-tyrosine phosphatase dephosphorylates PGP to form phosphatidylglycerol (PG). Last, cardiolipin synthase catalyzes the synthesis of cardiolipin by transferring a phosphatidyl group from a second CDP-diacylglycerol to PG. It requires a divalent metal cation cofactor.

## Proteins
Glycerol-3-phosphate dehydrogenase [NAD(+)], cytoplasmic (GPD1, Q5EA88); Phosphatidate cytidylyltransferase 2 (CDS2, A0JNC1); Dihydroxyacetone phosphate acyltransferase (GNPAT, A4IF87); CDP-diacylglycerol--glycerol-3-phosphate 3-phosphatidyltransferase, mitochondrial (PGS1, Q2KJ28); CRLS1 protein (CRLS1, A5PJS7); Protein tyrosine phosphatase, mitochondrial 1 (PTPMT1, Q2NKZ7); 1-acyl-sn-glycerol-3-phosphate acyltransferase delta (AGPAT4, Q5E9R2)

## Metabolites
CDP-DG(18:1(11Z)/22:5(7Z,10Z,13Z,16Z,19Z)); CDP-DG(22:5(7Z,10Z,13Z,16Z,19Z)/18:0); CL(18:1(11Z)/22:5(7Z,10Z,13Z,16Z,19Z)/22:5(7Z,10Z,13Z,16Z,19Z)/18:0); Clupanodonoyl-CoA; Coenzyme A; Cytidine monophosphate; Cytidine triphosphate; Dihydroxyacetone phosphate; Glycerol 3-phosphate; Hydrogen Ion; LPA(18:1(11Z)/0:0); NAD; NADH; PA(18:1(11Z)/22:5(7Z,10Z,13Z,16Z,19Z)); PG(18:1(11Z)/22:5(7Z,10Z,13Z,16Z,19Z)); PGP(18:1(11Z)/22:5(7Z,10Z,13Z,16Z,19Z)); Phosphate; Pyrophosphate; Water; cis-Vaccenoyl-CoA

## Reactions and transport
1. NADH + Dihydroxyacetone phosphate + Hydrogen Ion => NAD + Glycerol 3-phosphate; catalysed by Glycerol-3-phosphate dehydrogenase [NAD(+)], cytoplasmic (GPD1)
2. Glycerol 3-phosphate + cis-Vaccenoyl-CoA => Coenzyme A + LPA(18:1(11Z)/0:0); catalysed by Dihydroxyacetone phosphate acyltransferase (GNPAT)
3. Clupanodonoyl-CoA + LPA(18:1(11Z)/0:0) => Coenzyme A + PA(18:1(11Z)/22:5(7Z,10Z,13Z,16Z,19Z)); catalysed by 1-acyl-sn-glycerol-3-phosphate acyltransferase delta (AGPAT4)
4. Transport: PA(18:1(11Z)/22:5(7Z,10Z,13Z,16Z,19Z)) [Mitochondrial Outer Membrane] => PA(18:1(11Z)/22:5(7Z,10Z,13Z,16Z,19Z)) [Mitochondrial Inner Membrane]
5. Cytidine triphosphate + PA(18:1(11Z)/22:5(7Z,10Z,13Z,16Z,19Z)) => CDP-DG(18:1(11Z)/22:5(7Z,10Z,13Z,16Z,19Z)) + Pyrophosphate; catalysed by Phosphatidate cytidylyltransferase 2 (CDS2); EC 2.7.7.41
6. CDP-DG(18:1(11Z)/22:5(7Z,10Z,13Z,16Z,19Z)) + Glycerol 3-phosphate => Cytidine monophosphate + PGP(18:1(11Z)/22:5(7Z,10Z,13Z,16Z,19Z)); catalysed by CDP-diacylglycerol--glycerol-3-phosphate 3-phosphatidyltransferase, mitochondrial (PGS1); EC 2.7.8.5
7. Water + PGP(18:1(11Z)/22:5(7Z,10Z,13Z,16Z,19Z)) => Phosphate + PG(18:1(11Z)/22:5(7Z,10Z,13Z,16Z,19Z)); catalysed by Protein tyrosine phosphatase, mitochondrial 1 (PTPMT1)
8. CDP-DG(22:5(7Z,10Z,13Z,16Z,19Z)/18:0) + PG(18:1(11Z)/22:5(7Z,10Z,13Z,16Z,19Z)) => Cytidine monophosphate + CL(18:1(11Z)/22:5(7Z,10Z,13Z,16Z,19Z)/22:5(7Z,10Z,13Z,16Z,19Z)/18:0); catalysed by CRLS1 protein (CRLS1)

## Linked pathways
Glycolysis via Dihydroxyacetone phosphate